lista-GEM (LabFisUFV/lista-GEM): Biosynthesis of secondary metabolites (part 3 of 3)
Organism: an organism or community that the file does not name
374 reactions and 233 genes.
The model file names no subsystems; reactions are grouped by the subsystem or pathway that their identifiers have in BiGG, VMH, KEGG or MetaCyc, so a group may be only a fragment of its pathway.

- H2O + L-cystathionine → ammonium + L-homocysteine + pyruvate in the cytoplasm. cystathionine b-lyase (EC 4.4.1.8), encoded by ODQ69215.1 or ODQ70612.1 or ODQ72613.1. Included by getModelFromHomology
- 5-methyltetrahydropteroyltri-L-glutamic acid + L-homocysteine → L-methionine + tetrahydropteroyltri-L-glutamic acid in the cytoplasm. 5-methyltetrahydropteroyltriglutamate-homocysteine S-methyltransferase (EC 2.1.1.14), encoded by ODQ72541.1. Included by getModelFromHomology
- ATP + H2O + L-methionine → diphosphate + phosphate + S-adenosyl-L-methionine in the cytoplasm. methionine adenosyltransferase (EC 2.5.1.6), encoded by ODQ71676.1. Included by getModelFromHomology
- S-adenosyl-L-methionine + zymosterol → fecosterol + H+ + S-adenosyl-L-homocysteine in the cytoplasm. S-adenosyl-methionine delta-24-sterol-c-methyltransferase (EC 2.1.1.41), encoded by ODQ71924.1. Included by getModelFromHomology
- 2 S-adenosyl-L-methionine + uroporphyrinogen III → H+ + precorrin-2 + 2 S-adenosyl-L-homocysteine in the cytoplasm. uroporphyrinogen methyltransferase (EC 2.1.1.107), encoded by ODQ76333.1. Identified from homology to Yarrowia lipolytica
- NAD + precorrin-2 → H+ + NADH + sirohydrochlorin in the cytoplasm. sirohydrochlorin dehydrogenase (EC 1.3.1.76, 4.99.1.4), encoded by ODQ74779.1. Included by getModelFromHomology
- iron(2+) + sirohydrochlorin → 3 H+ + siroheme in the cytoplasm. sirohydrochlorin ferrochetalase (EC 1.3.1.76, 4.99.1.4), encoded by ODQ74779.1. Included by getModelFromHomology
- 5-methyltetrahydrofolate + L-homocysteine → H+ + L-methionine + THF in the cytoplasm. methionine synthase (EC 2.1.1.14), encoded by ODQ72541.1. Included by getModelFromHomology
- formaldehyde + glutathione + NAD → H+ + NADH + S-formylglutathione in the cytoplasm. formaldehyde dehydrogenase (EC 1.1.1.-, 1.1.1.1, 1.1.1.284), encoded by ODQ73546.1. Included by getModelFromHomology
- fumarate + H2O ⇌ (S)-malate in the mitochondrion. fumarase (EC 4.2.1.2), encoded by ODQ76133.1. Included by getModelFromHomology
- (S)-malate + NAD ⇌ H+ + NADH + oxaloacetate in the mitochondrion. malate dehydrogenase (EC 1.1.1.37), encoded by ODQ71211.1 or ODQ72602.1. Included by getModelFromHomology
- H2O + oxaloacetate + propionyl-CoA → 2-methylcitrate + CoA + H+ in the mitochondrion. 2-methylcitrate synthase (EC 2.3.3.1), encoded by ODQ74140.1 or ODQ76391.1. Included by getModelFromHomology
- glycogen + H2O → D-glucose in the cytoplasm. glucan 1,4-alpha-glucosidase (EC 2.4.1.25, 3.2.1.33), encoded by ODQ71169.1. Included by getModelFromHomology
- ATP + D-glucose → ADP + D-glucose 6-phosphate + H+ in the cytoplasm. hexokinase (D-glucose:ATP) (EC 2.7.1.1, 2.7.1.2), encoded by ODQ72957.1 or ODQ76220.1. Included by getModelFromHomology
- D-glucose 6-phosphate ⇌ D-glucose 1-phosphate in the cytoplasm. phosphoglucomutase (EC 5.4.2.2), encoded by ODQ72706.1. Included by getModelFromHomology
- H+ + L-gamma-glutamyl phosphate + NADPH → L-glutamic 5-semialdehyde + NADP(+) + phosphate in the cytoplasm. glutamate-5-semialdehyde dehydrogenase (EC 1.2.1.41), encoded by ODQ75834.1. Included by getModelFromHomology
- glycogen + phosphate → D-glucose 1-phosphate in the cytoplasm. glycogen phosphorylase (EC 2.4.1.1), encoded by ODQ76379.1. Included by getModelFromHomology
- GTP + 3 H2O → 2,5-diamino-4-hydroxy-6-(5-phosphoribosylamino)pyrimidine + diphosphate + formate + 2 H+ in the cytoplasm. GTP cyclohydrolase II (EC 3.5.4.25), encoded by ODQ73670.1. Included by getModelFromHomology
- ATP + D-fructose → ADP + D-fructose 6-phosphate + H+ in the cytoplasm. hexokinase (D-fructose:ATP) (EC 2.7.1.1), encoded by ODQ72957.1 or ODQ76220.1. Included by getModelFromHomology
- ATP + D-mannose → ADP + D-mannose 6-phosphate + H+ in the cytoplasm. hexokinase (D-mannose:ATP) (EC 2.7.1.1), encoded by ODQ72957.1 or ODQ76220.1. Included by getModelFromHomology
- D-mannose 1-phosphate ⇌ D-mannose 6-phosphate in the cytoplasm. phosphomannomutase (EC 5.4.2.8), encoded by ODQ73238.1. Included by getModelFromHomology
- isocitrate + NADP(+) → 2-oxoglutarate + CO2 + NADPH in the peroxisome. isocitrate dehydrogenase (NADP+), peroxisomal (EC 1.1.1.42), encoded by ODQ71238.1. Included by getModelFromHomology
- ATP + CoA + itaconate ⇌ ADP + itaconyl-CoA + phosphate in the mitochondrion. itaconate-CoA ligase (ADP-forming) (EC 6.2.1.5), encoded by ODQ76583.1 and ODQ74215.1. Included by getModelFromHomology
- L-allothreonine → acetaldehyde + L-glycine in the cytoplasm. L-allo-threonine aldolase (EC 4.1.2.48), encoded by ODQ76686.1. Included by getModelFromHomology
- 1-pyrroline-3-hydroxy-5-carboxylic acid + 2 H+ + NADPH → L-proline + NADP(+) in the cytoplasm. L-hydroxyproline reductase (NADP) (EC 1.5.1.2), encoded by ODQ73825.1. Included by getModelFromHomology
- L-serine → ammonium + pyruvate in the cytoplasm. L-serine deaminase (EC 4.3.1.17, 4.3.1.19), encoded by ODQ69765.1 or ODQ72615.1. Included by getModelFromHomology
- L-threonine → 2-oxobutanoate + ammonium in the mitochondrion. L-threonine deaminase (EC 4.3.1.19), encoded by ODQ69765.1. Included by getModelFromHomology
- 2-oxobutanoate + H+ + pyruvate → (S)-2-acetyl-2-hydroxybutanoate + CO2 in the mitochondrion. 2-aceto-2-hydroxybutanoate synthase (EC 2.2.1.6), encoded by (ODQ72120.1 and ODQ76162.1) or ODQ76162.1. Included by getModelFromHomology
- (S)-2-acetyl-2-hydroxybutanoate + H+ + NADPH → (2R,3R)-2,3-dihydroxy-3-methylpentanoate + NADP(+) in the mitochondrion. ketol-acid reductoisomerase (2-aceto-2-hydroxybutanoate) (EC 1.1.1.86), encoded by ODQ74361.1. Included by getModelFromHomology
- (2R,3R)-2,3-dihydroxy-3-methylpentanoate → (S)-3-methyl-2-oxopentanoate + H2O in the mitochondrion. dihydroxy-acid dehydratase (2,3-dihydroxy-3-methylpentanoate) (EC 4.2.1.9), encoded by ODQ69780.1. Included by getModelFromHomology
- (S)-2,3-epoxysqualene → lanosterol in the cytoplasm. lanosterol synthase (EC 5.4.99.7), encoded by ODQ73786.1. Included by getModelFromHomology
- 2 H+ + lanosterol + 3 NADPH + 3 oxygen → 4,4-dimethyl-5alpha-cholesta-8,14,24-trien-3beta-ol + formate + 4 H2O + 3 NADP(+) in the cytoplasm. cytochrome P450 lanosterol 14-alpha-demethylase (NADP) (EC 1.14.13.70, 1.6.2.4), encoded by ODQ71221.1 and ODQ74566.1. Included by getModelFromHomology
- 4,4-dimethyl-5alpha-cholesta-8,14,24-trien-3beta-ol + H+ + NADPH → 14-demethyllanosterol + NADP(+) in the cytoplasm. C-14 sterol reductase (EC 1.3.1.70), encoded by ODQ75451.1. Included by getModelFromHomology
- D-mannose 1-phosphate + GTP + H+ → diphosphate + GDP-alpha-D-mannose in the cytoplasm. mannose-1-phosphate guanylyltransferase (EC 2.7.7.13), encoded by ODQ72453.1. Included by getModelFromHomology
- (2S,3R)-3-hydroxybutane-1,2,3-tricarboxylic acid → pyruvate + succinate in the mitochondrion. methylisocitrate lyase (EC 4.1.3.30), encoded by ODQ70139.1 or ODQ71547.1. Included by getModelFromHomology
- H+ + 2 pyruvate → 2-acetyllactic acid + CO2 in the mitochondrion. acetolactate synthase (EC 2.2.1.6), encoded by (ODQ72120.1 and ODQ76162.1) or ODQ76162.1. Included by getModelFromHomology
- 2-acetyllactic acid + H+ + NADPH → (R)-2,3-dihydroxy-3-methylbutanoate + NADP(+) in the mitochondrion. acetohydroxy acid isomeroreductase (EC 1.1.1.86), encoded by ODQ74361.1. Included by getModelFromHomology
- (R)-2,3-dihydroxy-3-methylbutanoate → 3-methyl-2-oxobutanoate + H2O in the mitochondrion. dihydroxy-acid dehydratase (2,3-dihydroxy-3-methylbutanoate) (EC 4.2.1.9), encoded by ODQ69780.1. Included by getModelFromHomology
- CoA + NAD + pyruvate → acetyl-CoA + CO2 + NADH in the mitochondrion. pyruvate dehydrogenase (EC 1.2.4.1, 1.8.1.4, 2.3.1.12), encoded by ODQ70549.1 and ODQ74985.1 and ODQ76554.1 and ODQ71639.1 and ODQ75009.1. Included by getModelFromHomology
- ATP + dADP → ADP + dATP in the cytoplasm. nucleoside diphosphate kinase (EC 2.7.4.6), encoded by ODQ72064.1. Identified by MENECO to produce biomass components
- ATP + dCDP → ADP + dCTP in the cytoplasm. nucleoside diphosphate kinase (EC 2.7.4.6), encoded by ODQ72064.1. Identified by MENECO to produce biomass components
- ATP + dGDP → ADP + dGTP in the cytoplasm. nucleoside diphosphate kinase (EC 2.7.4.6), encoded by ODQ72064.1. Identified by MENECO to produce biomass components
- ATP + dTDP → ADP + dTTP in the cytoplasm. nucleoside diphosphate kinase (EC 2.7.4.6), encoded by ODQ72064.1. Identified by MENECO to produce biomass components
- ATP + GDP → ADP + GTP in the cytoplasm. nucleoside diphosphate kinase (EC 2.7.4.6), encoded by ODQ72064.1. Identified by MENECO to produce biomass components
- ATP + IDP → ADP + ITP in the cytoplasm. nucleoside diphosphate kinase (EC 2.7.4.6), encoded by ODQ72064.1. Identified by MENECO to produce biomass components
- ATP + dIDP ⇌ ADP + dITP in the cytoplasm. nucleoside diphosphate kinase (EC 2.7.4.6), encoded by ODQ72064.1. Identified by MENECO to produce biomass components
- ATP + dUDP ⇌ ADP + dUTP in the cytoplasm. nucleoside diphosphate kinase (EC 2.7.4.6), encoded by ODQ72064.1. Identified by MENECO to produce biomass components
- ATP + UDP → ADP + UTP in the cytoplasm. nucleoside-diphosphate kinase (ATP:UDP) (EC 2.7.4.6), encoded by ODQ72064.1. Identified by MENECO to produce biomass components
- methanethiol + O-acetyl-L-homoserine → acetate + H+ + L-methionine in the cytoplasm. O-acetylhomoserine (thiol)-lyase (EC 2.5.1.47, 2.5.1.49), encoded by ODQ74956.1. Included by getModelFromHomology
- hydrogen sulfide + O-acetyl-L-homoserine → acetate + H+ + L-homocysteine in the cytoplasm. O-acetylhomoserine (thiol)-lyase (EC 2.5.1.47, 2.5.1.49), encoded by ODQ74956.1. Included by getModelFromHomology
- 2 5-aminolevulinate → H+ + 2 H2O + porphobilinogen in the cytoplasm. porphobilinogen synthase (EC 4.2.1.24), encoded by ODQ70908.1. Included by getModelFromHomology
- H2O + 4 porphobilinogen → 4 ammonium + preuroporphyrinogen in the cytoplasm. hydroxymethylbilane synthase (EC 2.5.1.61), encoded by ODQ74041.1 or ODQ75713.1. Included by getModelFromHomology
- preuroporphyrinogen → H2O + uroporphyrinogen III in the cytoplasm. uroporphyrinogen-III synthase (EC 4.2.1.75), encoded by ODQ74169.1. Identified by MENECO to produce biomass components
- 4 H+ + uroporphyrinogen III → 4 CO2 + coproporphyrinogen III in the cytoplasm. uroporphyrinogen decarboxylase (uroporphyrinogen III) (EC 4.1.1.37), encoded by ODQ74305.1. Included by getModelFromHomology
- coproporphyrinogen III + 2 H+ + oxygen → 2 CO2 + 2 H2O + protoporphyrinogen in the cytoplasm. coproporphyrinogen oxidase (O2 required) (EC 1.3.3.3), encoded by ODQ72509.1. Included by getModelFromHomology
- 3 oxygen + 2 protoporphyrinogen → 6 H2O + 2 protoporphyrin in the mitochondrion. protoporphyrinogen oxidase (EC 1.3.3.4), encoded by ODQ69893.1. Identified by MENECO to produce biomass components
- iron(2+) + protoporphyrin → ferroheme b + 2 H+ in the mitochondrion. ferrochelatase (EC 4.99.1.1), encoded by ODQ70774.1. Included by getModelFromHomology
- farnesyl diphosphate + ferroheme b + H2O → diphosphate + heme o in the mitochondrion. Heme O synthase (EC 2.5.1.-), encoded by ODQ72219.1. Included by getModelFromHomology
- guanosine + phosphate ⇌ alpha-D-ribose 1-phosphate(2-) + guanine in the cytoplasm. guanosine phosphorylase (EC 2.4.2.1), encoded by ODQ76334.1. Included by getModelFromHomology
- inosine + phosphate ⇌ alpha-D-ribose 1-phosphate(2-) + hypoxanthine in the cytoplasm. inosine phosphorylase (EC 2.4.2.1), encoded by ODQ76334.1. Included by getModelFromHomology
- guanosine + phosphate ⇌ alpha-D-ribose 1-phosphate(2-) + guanine in the mitochondrion. guanosine phosphorylase (EC 2.4.2.1), encoded by ODQ76334.1. Included by getModelFromHomology
- 1-pyrroline-5-carboxylate + 2 H+ + NADPH → L-proline + NADP(+) in the cytoplasm. pyrroline-5-carboxylate reductase (EC 1.5.1.2), encoded by ODQ73825.1. Included by getModelFromHomology
- ATP + riboflavin → ADP + FMN + H+ in the mitochondrion. riboflavin kinase (EC 2.7.1.26), encoded by ODQ71124.1. Included by getModelFromHomology
- H+ + NADH + oxygen + squalene → (S)-2,3-epoxysqualene + H2O + NAD in the endoplasmic reticulum. squalene epoxidase (NAD) (EC 1.14.14.17), encoded by ODQ70861.1. Included by getModelFromHomology
- H+ + NADPH + oxygen + squalene → (S)-2,3-epoxysqualene + H2O + NADP(+) in the endoplasmic reticulum. squalene epoxidase (NADP) (EC 1.14.14.17), encoded by ODQ70861.1. Included by getModelFromHomology
- isopentenyl diphosphate + pentaprenyl diphosphate → diphosphate + hexaprenyl diphosphate in the mitochondrion. trans-pentaprenyltranstransferase (EC 2.5.1.-), encoded by ODQ72491.1. Included by getModelFromHomology
- 4-hydroxybenzoate + hexaprenyl diphosphate → 3-hexaprenyl-4-hydroxybenzoic acid + diphosphate in the mitochondrion. hydroxybenzoate octaprenyltransferase (EC 2.5.1.39), encoded by ODQ72446.1. Included by getModelFromHomology
- UDP-D-glucose ⇌ UDP-D-galactose in the cytoplasm. UDPglucose 4-epimerase (EC 5.1.3.2, 5.1.3.3), encoded by ODQ69622.1. Included by getModelFromHomology
- lauroyl-CoA + malonyl-CoA + H+ → CO2 + CoA + 3-oxotetradecanoyl-CoA in the endoplasmic reticulum membrane. elongase I (3-oxotetradecanoyl-CoA) (EC 2.3.1.199), encoded by ODQ72067.1. Included by getModelFromHomology
- H+ + 3-oxotetradecanoyl-CoA + NADPH → NADP(+) + (S)-3-hydroxytetradecanoyl-CoA in the endoplasmic reticulum membrane. B-ketoacyl-CoA reductase ((S)-3-hydroxytetradecanoyl-CoA) (EC 1.1.1.330), encoded by ODQ71577.1. Included by getModelFromHomology
- (S)-3-hydroxytetradecanoyl-CoA ⇌ H2O + trans-tetradec-2-enoyl-CoA in the endoplasmic reticulum membrane. B-hydroxyacyl-CoA dehydratase (trans-tetradec-2-enoyl-CoA) (EC 4.2.1.134), encoded by ODQ76563.1. Included by getModelFromHomology
- H+ + NADPH + trans-tetradec-2-enoyl-CoA → myristoyl-CoA + NADP(+) in the endoplasmic reticulum membrane. trans-2-enoyl-CoA reductase (n-C14:0CoA) (EC 1.3.1.93), encoded by ODQ71255.1 or ODQ72730.1. Included by getModelFromHomology
- malonyl-CoA + H+ + myristoyl-CoA → CO2 + CoA + 3-oxopalmitoyl-CoA in the endoplasmic reticulum membrane. elongase I (3-oxopalmitoyl-CoA) (EC 2.3.1.199), encoded by ODQ72067.1. Included by getModelFromHomology
- H+ + 3-oxopalmitoyl-CoA + NADPH → NADP(+) + (S)-3-hydroxypalmitoyl-CoA in the endoplasmic reticulum membrane. B-ketoacyl-CoA reductase ((S)-3-hydroxypalmitoyl-CoA) (EC 1.1.1.330), encoded by ODQ71577.1. Included by getModelFromHomology
- (S)-3-hydroxypalmitoyl-CoA ⇌ H2O + trans-hexadec-2-enoyl-CoA in the endoplasmic reticulum membrane. B-hydroxyacyl-CoA dehydratase (trans-hexadec-2-enoyl-CoA) (EC 4.2.1.134), encoded by ODQ76563.1. Included by getModelFromHomology
- H+ + NADPH + trans-hexadec-2-enoyl-CoA → palmitoyl-CoA + NADP(+) in the endoplasmic reticulum membrane. trans-2-enoyl-CoA reductase (n-C16:0CoA) (EC 1.3.1.93), encoded by ODQ71255.1 or ODQ72730.1. Included by getModelFromHomology
- malonyl-CoA + H+ + palmitoyl-CoA → CO2 + CoA + 3-oxooctadecanoyl-CoA in the endoplasmic reticulum membrane. elongase II (3-oxooctadecanoyl-CoA) (EC 2.3.1.199), encoded by ODQ72067.1. Included by getModelFromHomology
- H+ + 3-oxooctadecanoyl-CoA + NADPH → NADP(+) + 3-hydroxyoctadecanoyl-CoA in the endoplasmic reticulum membrane. B-ketoacyl-CoA reductase (3-hydroxyoctadecanoyl-CoA) (EC 1.1.1.330), encoded by ODQ71577.1. Included by getModelFromHomology
- 3-hydroxyoctadecanoyl-CoA ⇌ H2O + trans-octadec-2-enoyl-CoA in the endoplasmic reticulum membrane. B-hydroxyacyl-CoA dehydratase (trans-octadec-2-enoyl-CoA) (EC 4.2.1.134), encoded by ODQ76563.1. Included by getModelFromHomology
- H+ + NADPH + trans-octadec-2-enoyl-CoA → stearoyl-CoA + NADP(+) in the endoplasmic reticulum membrane. trans-2-enoyl-CoA reductase (n-C18:0CoA) (EC 1.3.1.93), encoded by ODQ71255.1 or ODQ72730.1. Included by getModelFromHomology
- malonyl-CoA + H+ + stearoyl-CoA → CO2 + CoA + 3-oxoicosanoyl-CoA in the endoplasmic reticulum membrane. elongase II or III (3-oxoicosanoyl-CoA) (EC 2.3.1.199), encoded by ODQ72067.1. Included by getModelFromHomology
- H+ + 3-oxoicosanoyl-CoA + NADPH → NADP(+) + 3-hydroxyicosanoyl-CoA in the endoplasmic reticulum membrane. B-ketoacyl-CoA reductase (3-hydroxyicosanoyl-CoA) (EC 1.1.1.330), encoded by ODQ71577.1. Included by getModelFromHomology
- 3-hydroxyicosanoyl-CoA ⇌ H2O + trans-icos-2-enoyl-CoA in the endoplasmic reticulum membrane. B-hydroxyacyl-CoA dehydratase (trans-icos-2-enoyl-CoA) (EC 4.2.1.134), encoded by ODQ76563.1. Included by getModelFromHomology
- H+ + NADPH + trans-icos-2-enoyl-CoA → icosanoyl-CoA + NADP(+) in the endoplasmic reticulum membrane. trans-2-enoyl-CoA reductase (n-C20:0CoA) (EC 1.3.1.93), encoded by ODQ71255.1 or ODQ72730.1. Included by getModelFromHomology
- malonyl-CoA + H+ + icosanoyl-CoA → CO2 + CoA + 3-oxodocosanoyl-CoA in the endoplasmic reticulum membrane. elongase II or III (3-oxodocosanoyl-CoA) (EC 2.3.1.199), encoded by ODQ72067.1. Included by getModelFromHomology
- H+ + 3-oxodocosanoyl-CoA + NADPH → NADP(+) + 3-hydroxydocosanoyl-CoA in the endoplasmic reticulum membrane. B-ketoacyl-CoA reductase (3-hydroxydocosanoyl-CoA) (EC 1.1.1.330), encoded by ODQ71577.1. Included by getModelFromHomology
- 3-hydroxydocosanoyl-CoA ⇌ H2O + trans-docos-2-enoyl-CoA in the endoplasmic reticulum membrane. B-hydroxyacyl-CoA dehydratase (trans-docos-2-enoyl-CoA) (EC 4.2.1.134), encoded by ODQ76563.1. Included by getModelFromHomology
- H+ + NADPH + trans-docos-2-enoyl-CoA → docosanoyl-CoA + NADP(+) in the endoplasmic reticulum membrane. trans-2-enoyl-CoA reductase (n-C22:0CoA) (EC 1.3.1.93), encoded by ODQ71255.1 or ODQ72730.1. Included by getModelFromHomology
- malonyl-CoA + H+ + docosanoyl-CoA → CO2 + CoA + 3-oxotetracosanoyl-CoA in the endoplasmic reticulum membrane. elongase II or III (3-oxotetracosanoyl-CoA) (EC 2.3.1.199), encoded by ODQ72067.1. Included by getModelFromHomology
- H+ + 3-oxotetracosanoyl-CoA + NADPH → NADP(+) + 3-hydroxytetracosanoyl-CoA in the endoplasmic reticulum membrane. B-ketoacyl-CoA reductase (3-hydroxytetracosanoyl-CoA) (EC 1.1.1.330), encoded by ODQ71577.1. Included by getModelFromHomology
- 3-hydroxytetracosanoyl-CoA ⇌ H2O + trans-tetracos-2-enoyl-CoA in the endoplasmic reticulum membrane. B-hydroxyacyl-CoA dehydratase (trans-tetracos-2-enoyl-CoA) (EC 4.2.1.134), encoded by ODQ76563.1. Included by getModelFromHomology
- H+ + NADPH + trans-tetracos-2-enoyl-CoA → tetracosanoyl-CoA + NADP(+) in the endoplasmic reticulum membrane. trans-2-enoyl-CoA reductase (n-C24:0CoA) (EC 1.3.1.93), encoded by ODQ71255.1 or ODQ72730.1. Included by getModelFromHomology
- malonyl-CoA + H+ + tetracosanoyl-CoA → CO2 + CoA + 3-oxohexacosanoyl-CoA in the endoplasmic reticulum membrane. elongase III (3-oxohexacosanoyl-CoA) (EC 2.3.1.199), encoded by ODQ72067.1. Included by getModelFromHomology
- H+ + 3-oxohexacosanoyl-CoA + NADPH → NADP(+) + (S)-3-hydroxyhexacosanoyl-CoA in the endoplasmic reticulum membrane. B-ketoacyl-CoA reductase ((S)-3-hydroxyhexacosanoyl-CoA) (EC 1.1.1.330), encoded by ODQ71577.1. Included by getModelFromHomology
- (S)-3-hydroxyhexacosanoyl-CoA ⇌ H2O + trans-hexacos-2-enoyl-CoA in the endoplasmic reticulum membrane. B-hydroxyacyl-CoA dehydratase (trans-hexacos-2-enoyl-CoA) (EC 4.2.1.134), encoded by ODQ76563.1. Included by getModelFromHomology
- H+ + NADPH + trans-hexacos-2-enoyl-CoA → NADP(+) + hexacosanoyl-CoA in the endoplasmic reticulum membrane. trans-2-enoyl-CoA reductase (n-C26:0CoA) (EC 1.3.1.93), encoded by ODQ71255.1 or ODQ72730.1. Included by getModelFromHomology
- oxygen + palmitoleoyl-CoA(4-) → hydrogen peroxide + trans-2,cis-9-hexadecadienoyl-CoA in the peroxisome. acyl-CoA oxidase (palmitoleoyl-CoA) (EC 1.3.3.6), encoded by ODQ73567.1. Included by getModelFromHomology
- oleoyl-CoA + oxygen → hydrogen peroxide + trans-2,cis-9-octadecadienoyl-CoA in the peroxisome. acyl-CoA oxidase (oleoyl-CoA) (EC 1.3.3.6), encoded by ODQ73567.1. Included by getModelFromHomology
- CoA + acetoacetyl-CoA → 2 acetyl-CoA in the peroxisome. acetyl-CoA C-acyltransferase (acetyl-CoA) (EC 2.3.1.16), encoded by ODQ70042.1 or ODQ73140.1 or ODQ74452.1 or ODQ76795.1. Included by getModelFromHomology
- CoA + 3-oxohexanoyl-CoA → acetyl-CoA + butanoyl-CoA in the peroxisome. acetyl-CoA C-acyltransferase (butanoyl-CoA) (EC 2.3.1.16), encoded by ODQ70042.1 or ODQ73140.1 or ODQ74452.1 or ODQ76795.1. Included by getModelFromHomology
- H2O + butanoyl-CoA → CoA + H+ + butyrate in the peroxisome. peroxisomal acyl-CoA thioesterase (4:0) (EC 3.1.2.2), encoded by ODQ69072.1. Identified from homology to Yarrowia lipolytica
- oxygen + butanoyl-CoA → hydrogen peroxide + but-2-enoyl-CoA in the peroxisome. acyl-CoA oxidase (butanoyl-CoA) (EC 1.3.3.6), encoded by ODQ73567.1. Included by getModelFromHomology
- CoA + 3-oxooctanoyl-CoA → acetyl-CoA + hexanoyl-CoA in the peroxisome. acetyl-CoA C-acyltransferase (hexanoyl-CoA) (EC 2.3.1.16), encoded by ODQ70042.1 or ODQ73140.1 or ODQ74452.1 or ODQ76795.1. Included by getModelFromHomology
- H2O + hexanoyl-CoA → CoA + H+ + hexanoate in the peroxisome. peroxisomal acyl-CoA thioesterase (6:0) (EC 3.1.2.2), encoded by ODQ69072.1. Identified from homology to Yarrowia lipolytica
- oxygen + hexanoyl-CoA → hydrogen peroxide + trans-hex-2-enoyl-CoA in the peroxisome. acyl-CoA oxidase (hexanoyl-CoA) (EC 1.3.3.6), encoded by ODQ73567.1. Included by getModelFromHomology
- CoA + 3-oxoicosanoyl-CoA → acetyl-CoA + stearoyl-CoA in the peroxisome. acetyl-CoA C-acyltransferase (stearoyl-CoA) (EC 2.3.1.16), encoded by ODQ70042.1 or ODQ73140.1 or ODQ74452.1 or ODQ76795.1. Included by getModelFromHomology
- oxygen + stearoyl-CoA → hydrogen peroxide + trans-octadec-2-enoyl-CoA in the peroxisome. acyl-CoA oxidase (octadecanoyl-CoA) (EC 1.3.3.6), encoded by ODQ73567.1. Included by getModelFromHomology
- CoA + 3-oxodocosanoyl-CoA → acetyl-CoA + icosanoyl-CoA in the peroxisome. acetyl-CoA C-acyltransferase (icosanoyl-CoA) (EC 2.3.1.16), encoded by ODQ70042.1 or ODQ73140.1 or ODQ74452.1 or ODQ76795.1. Included by getModelFromHomology
- oxygen + icosanoyl-CoA → hydrogen peroxide + trans-icos-2-enoyl-CoA in the peroxisome. acyl-CoA oxidase (icosanoyl-CoA) (EC 1.3.3.6), encoded by ODQ73567.1. Included by getModelFromHomology
- CoA + 3-oxotetracosanoyl-CoA → acetyl-CoA + docosanoyl-CoA in the peroxisome. acetyl-CoA C-acyltransferase (docosanoyl-CoA) (EC 2.3.1.16), encoded by ODQ70042.1 or ODQ73140.1 or ODQ74452.1 or ODQ76795.1. Included by getModelFromHomology
- oxygen + docosanoyl-CoA → hydrogen peroxide + trans-docos-2-enoyl-CoA in the peroxisome. acyl-CoA oxidase (docosanoyl-CoA) (EC 1.3.3.6), encoded by ODQ73567.1. Included by getModelFromHomology
- CoA + 3-oxo-cis-hexadec-9-enoyl-CoA → acetyl-CoA + cis-tetradec-7-enoyl-CoA in the peroxisome. acetyl-CoA C-acyltransferase (cis-tetradec-7-enoyl-CoA) (EC 2.3.1.16), encoded by ODQ70042.1 or ODQ73140.1 or ODQ74452.1 or ODQ76795.1. Included by getModelFromHomology
- oxygen + cis-tetradec-7-enoyl-CoA → hydrogen peroxide + trans-2,cis-7-tetradecadienoyl-CoA in the peroxisome. acyl-CoA oxidase (cis-tetradec-7-enoyl-CoA) (EC 1.3.3.6), encoded by ODQ73567.1. Included by getModelFromHomology
- CoA + 3-oxo-cis-tetradec-7-enoyl-CoA → acetyl-CoA + cis-dodec-5-enoyl-CoA in the peroxisome. acetyl-CoA C-acyltransferase (cis-dodec-5-enoyl-CoA) (EC 2.3.1.16), encoded by ODQ70042.1 or ODQ73140.1 or ODQ74452.1 or ODQ76795.1. Included by getModelFromHomology
- oxygen + cis-dodec-5-enoyl-CoA → hydrogen peroxide + trans-2,cis-5-dodecadienoyl-CoA in the peroxisome. acyl-CoA oxidase (cis-dodec-5-enoyl-CoA) (EC 1.3.3.6), encoded by ODQ73567.1. Included by getModelFromHomology
- CoA + 3-oxo-cis-dodec-5-enoyl-CoA → acetyl-CoA + cis-dec-3-enoyl-CoA in the peroxisome. acetyl-CoA C-acyltransferase (cis-dec-3-enoyl-CoA) (EC 2.3.1.16), encoded by ODQ70042.1 or ODQ73140.1 or ODQ74452.1 or ODQ76795.1. Included by getModelFromHomology
- CoA + 3-oxo-cis-octadec-9-enoyl-CoA → acetyl-CoA + cis-hexadec-7-enoyl-CoA in the peroxisome. acetyl-CoA C-acyltransferase (cis-hexadec-7-enoyl-CoA) (EC 2.3.1.16), encoded by ODQ70042.1 or ODQ73140.1 or ODQ74452.1 or ODQ76795.1. Included by getModelFromHomology
- oxygen + cis-hexadec-7-enoyl-CoA → hydrogen peroxide + trans-2,cis-7-hexadecadienoyl-CoA in the peroxisome. acyl-CoA oxidase (cis-hexadec-7-enoyl-CoA) (EC 1.3.3.6), encoded by ODQ73567.1. Included by getModelFromHomology
- CoA + 3-oxo-cis-hexadec-7-enoyl-CoA → acetyl-CoA + cis-tetradec-5-enoyl-CoA in the peroxisome. acetyl-CoA C-acyltransferase (cis-tetradec-5-enoyl-CoA) (EC 2.3.1.16), encoded by ODQ70042.1 or ODQ73140.1 or ODQ74452.1 or ODQ76795.1. Included by getModelFromHomology
- oxygen + cis-tetradec-5-enoyl-CoA → hydrogen peroxide + trans-2,cis-5-tetradecadienoyl-CoA in the peroxisome. acyl-CoA oxidase (cis-tetradec-5-enoyl-CoA) (EC 1.3.3.6), encoded by ODQ73567.1. Included by getModelFromHomology
- CoA + 3-oxo-cis-tetradec-5-enoyl-CoA → acetyl-CoA + cis-dodec-3-enoyl-CoA in the peroxisome. acetyl-CoA C-acyltransferase (cis-dodec-3-enoyl-CoA) (EC 2.3.1.16), encoded by ODQ70042.1 or ODQ73140.1 or ODQ74452.1 or ODQ76795.1. Included by getModelFromHomology
- raffinose → D-fructose + melibiose in the extracellular. raffinose invertase (EC 5.3.1.16), encoded by ODQ74157.1. Included by getModelFromHomology
- FAD + glycerol 3-phosphate → dihydroxyacetone phosphate + FADH2 in the mitochondrion. glycerol-3-phosphate dehydrogenase (fad) (EC 1.1.5.3), encoded by ODQ72552.1. Included by getModelFromHomology
- dihydroxyacetone phosphate + H+ + NADH → glycerol 3-phosphate + NAD in the mitochondrion. glycerol-3-phosphate dehydrogenase (NAD) (EC 1.1.1.8), encoded by ODQ74980.1. Included by getModelFromHomology